Phenylalanine metabolism in Staphylococcus aureus subsp aureus VH60
Subsystem of AGORA2 Staphylococcus aureus subsp aureus VH60, a genome-scale metabolic model of Staphylococcus aureus subsp aureus VH60, version 2.01. It holds 11 reactions and 11 genes.

1. 3-deoxy-D-arabino-heptulosonate 7-phosphate synthetase (DDPA), EC 4.1.2.15
   D-Erythrose 4-phosphate + Water + Phosphoenolpyruvate → 2-Dehydro-3-deoxy-D-arabino-heptonate 7-phosphate + hydrogenphosphate  (cytosol)
   Genes: unknown genes and B705_RS0106200
   MetaNetX MNXR1486

2. 3-dehydroquinate synthase (DHQS), EC 4.2.3.4
   2-Dehydro-3-deoxy-D-arabino-heptonate 7-phosphate → 3-Dehydroquinate + hydrogenphosphate  (cytosol)
   Genes: B705_RS0109905
   MetaNetX MNXR1594

3. 3-dehydroquinate dehydratase, irreversible (DHQTi), EC 4.2.1.10
   3-Dehydroquinate → 3-Dehydroshikimate + Water  (cytosol)
   Genes: B705_RS0104235
   MetaNetX MNXR55233

4. shikimate dehydrogenase (SHK3Dr), EC 1.1.1.25
   3-Dehydroshikimate + proton + Nicotinamide adenine dinucleotide phosphate - reduced ⇌ Nicotinamide adenine dinucleotide phosphate + Shikimate  (cytosol)
   Genes: B705_RS0110970
   MetaNetX MNXR55917

5. shikimate kinase (SHKK), EC 2.7.1.71
   ATP + Shikimate → ADP + proton + Shikimate 5-phosphate  (cytosol)
   Genes: 1226740.3.1947_1.peg
   MetaNetX MNXR4842

6. 3-phosphoshikimate 1-carboxyvinyltransferase (PSCVT), EC 2.5.1.19
   Phosphoenolpyruvate + Shikimate 5-phosphate ⇌ 5-O-(1-Carboxyvinyl)-3-phosphoshikimate + hydrogenphosphate  (cytosol)
   Genes: 1226740.3.1808.peg
   MetaNetX MNXR4464

7. chorismate synthase (CHORS), EC 4.2.3.5
   5-O-(1-Carboxyvinyl)-3-phosphoshikimate → chorismate + hydrogenphosphate  (cytosol)
   Genes: 1226740.3.1810.peg
   MetaNetX MNXR1160

8. chorismate mutase (CHORM), EC 5.4.99.5
   chorismate → Prephenate  (cytosol)
   Genes: 1226740.3.1123_10.peg
   MetaNetX MNXR1159

9. L-arogenate:2-oxoglutarate aminotransferase (LARGNAT), EC 2.6.1.57
   L-Arogenate + Oxaloacetate ⇌ L-aspartate + Prephenate  (cytosol)
   Genes: 1226740.3.1288_21.peg or 1226740.3.210_17.peg
   MetaNetX MNXR8691

10. prephenate dehydratase (PPNDH), EC 4.2.1.51
   proton + Prephenate → Carbon dioxide + Water + keto-phenylpyruvate  (cytosol)
   Genes: 1226740.3.1259_13.peg
   MetaNetX MNXR4404

11. Phenylalanine Transaminase (PHETA1), EC 2.6.1.1, 2.6.1.42, 2.6.1.5, 2.6.1.57, 2.6.1.58, 2.6.1.9
   2-Oxoglutarate + L-phenylalanine ⇌ L-glutamate + keto-phenylpyruvate  (cytosol)
   Genes: 1226740.3.1288_21.peg or 1226740.3.210_17.peg
   Rhea 25155; KEGG R00694; MetaNetX MNXR102631

Genes: 1226740.3.1123_10.peg, 1226740.3.1810.peg, B705_RS0106200, B705_RS0109905, B705_RS0104235, 1226740.3.1288_21.peg, 1226740.3.210_17.peg, 1226740.3.1259_13.peg, 1226740.3.1808.peg, B705_RS0110970, 1226740.3.1947_1.peg